KBase model GCF_000224005.2: Fatty Acid Degradation
Organism: Marichromatium purpuratum 984
3 reactions and 3 genes.
The model file names no subsystems; reactions are grouped by the subsystem or pathway that their identifiers have in BiGG, VMH, KEGG or MetaCyc, so a group may be only a fragment of its pathway.

- 2 Acetyl-CoA <=> CoA + Acetoacetyl-CoA in the cytosol. Acetyl-CoA:acetyl-CoA C-acetyltransferase (EC 2.3.1.9), encoded by MARPU_RS01365 or MARPU_RS01365.
- (S)-3-Hydroxybutyryl-CoA <=> H2O + Crotonyl-CoA in the cytosol. (S)-3-Hydroxybutanoyl-CoA hydro-lyase (EC 4.2.1.-, 4.2.1.17, 4.2.1.55), encoded by MARPU_RS09830.
- Crotonyl-CoA + FADH2 => FAD + H+ + Butyryl-CoA in the cytosol. Butanoyl-CoA:oxygen 2-oxidoreductase (EC 1.3.3.6, 1.3.8.1, 1.3.99.-), encoded by MARPU_RS09880.